One subsystem of Milne2011 - Genome-scale metabolic network of Clostridium beijerinckii (iCB925) (PhysiCelldFBA/PhysiCelldFBA), a genome-scale metabolic model of an organism or community that the file does not name: 4 reactions and 8 genes.
The model file names no subsystems; reactions are grouped by the subsystem or pathway that their identifiers have in BiGG, VMH, KEGG or MetaCyc, so a group may be only a fragment of its pathway.

reaction | equation | compartment | EC | gene rule | PMID
Thioredoxin reductase (NADPH) | h + nadph + trdox -> nadp + trdrd | cytoplasm | 1.6.4.5, 1.8.1.9 | Cbei_2681 or Cbei_3328 or Cbei_0778 or Cbei_0124 | -
Fumarate reductase | fum + q8h2 -> q8 + succ | cytoplasm | - | Cbei_0793 | -
Glycerol-3-phosphate dehydrogenase (ubiquinone-8) | glyc3p + q8 -> dhap + q8h2 | cytoplasm | - | Cbei_4508 | -
NADH dehydrogenase (ubiquinone-8 & 3 protons) | 2 h + 2 nadh + 2 q8 -> 2 nad + 2 q8h2 | cytoplasm | 1.6.5.3 | Cbei_2994 or Cbei_4112 | -

Genes: Cbei_0793, Cbei_4508, Cbei_2994, Cbei_4112, Cbei_2681, Cbei_3328, Cbei_0778, Cbei_0124

Subsystem: Oxidative Phosphorylation